Glutathione metabolism in Escherichia coli SE11
Subsystem of Escherichia coli SE11 (cgj-tang/MAMBO_MCMC_run), a genome-scale metabolic model of Escherichia coli SE11. It holds 5 reactions and 3 genes.
The model file names no subsystems; reactions are grouped by the subsystem or pathway that their identifiers have in BiGG, VMH, KEGG or MetaCyc, so a group may be only a fragment of its pathway.

reaction | equation | compartment | EC | gene rule | PMID
(5-Glutamyl)-peptide:amino-acid 5-glutamyltransferase | L-3-Cyanoalanine + L-glutamate(1-) <-> gamma-Glutamyl-beta-cyanoalanine + H2O | cytosol | 2.3.2.2 | 6666666.59080.peg.3935 [g33] | -
(5-Glutamyl)-peptide:amino-acid 5-glutamyltransferase | L-3-Cyanoalanine + L-glutamate(1-) + H+ -> gamma-Glutamyl-3-aminopropiononitrile + CO2 + H2O | cytosol | 2.3.2.2 | 6666666.59080.peg.3935 [g33] | -
Gamma-glutamyltransferase | L-cysteinylglycine + L-glutamate(1-) -> Reduced glutathione + H2O | cytosol | 2.3.2.2 | 6666666.59080.peg.3935 [g33] | -
glutathione peroxidase | 2 Reduced glutathione + Hydrogen peroxide -> Oxidized glutathione + 2 H2O | cytosol | 1.11.1.9 | 6666666.59080.peg.2003 [g590] | -
glutathione disulfide reductase | 2 Reduced glutathione + NADP+ <-> Oxidized glutathione + H+ + NADPH | cytosol | 1.8.1.7 | 6666666.59080.peg.3990 [g591] | -